One subsystem of Gut microbiome atlas model msp_0621, a genome-scale metabolic model of Intestinibacter bartlettii (metagenomic species pangenome msp_0621): 53 reactions.
The model file names no subsystems; reactions are grouped by the subsystem or pathway that their identifiers have in BiGG, VMH, KEGG or MetaCyc, so a group may be only a fragment of its pathway.

- ATP + 2'-Deoxy-5-hydroxymethylcytidine-5'-diphosphate <=> ADP + 2'-Deoxy-5-hydroxymethylcytidine-5'-triphosphate in the cytosol. rxn00107 (EC 2.7.4.6), no gene assigned.
- ATP + UDP <=> ADP + UTP in the cytosol. ATP:nucleoside-diphosphate phosphatransferase (EC 2.7.4.6), no gene assigned.
- UTP + Cytidine => UDP + CMP in the cytosol. UTP:cytidine 5'-phosphotransferase (EC 2.7.1.48), no gene assigned.
- ATP + NH3 + UTP <=> ADP + Phosphate + CTP + 2 H+ in the cytosol. UTP:ammonia ligase(ADP-forming) (EC 6.3.4.2), no gene assigned.
- ATP + CDP <=> ADP + CTP in the cytosol. ATP:nucleoside-diphosphate phosphatransferase (EC 2.7.4.6), no gene assigned.
- H2O + ATP + L-Glutamine + UTP => ADP + Phosphate + L-Glutamate + CTP + 2 H+ in the cytosol. UTP:ammonia ligase(ADP-forming) (EC 6.3.4.2), no gene assigned.
- UTP + Uridine => UDP + UMP in the cytosol. UTP:uridine 5'-phosphotransferase (EC 2.7.1.48), no gene assigned.
- ATP + UMP <=> ADP + UDP in the cytosol. ATP:nucleoside-phosphate phosphotransferase (EC 2.7.4.4, 2.7.4.14, 2.7.4.22, 2.7.4.-), no gene assigned.
- H2O + UMP => Phosphate + H+ + Uridine in the cytosol. Uridine 5'-monophosphate phosphohydrolase (EC 3.1.3.5, 3.1.3.5), no gene assigned.
- ATP + Uridine => ADP + UMP in the cytosol. ATP:uridine 5'-phosphotransferase (EC 2.7.1.48), no gene assigned.
- H+ + Orotidylic acid <=> CO2 + UMP in the cytosol. Orotidine-5'-phosphate carboxy-lyase (EC 4.1.1.23), no gene assigned.
- GTP + Uridine => GDP + UMP in the cytosol. GTP:uridine 5'-phosphotransferase (EC 2.7.1.48), no gene assigned.
- ITP + Uridine => IDP + UMP in the cytosol. ITP:uridine 5'-phosphotransferase (EC 2.7.1.48), no gene assigned.
- Phosphate + H+ + Uridine <=> Uracil + Ribose 1-phosphate in the cytosol. Uridine:orthophosphate ribosyltransferase (EC 2.4.2.2, 2.4.2.3), no gene assigned.
- Uracil + PRPP => PPi + UMP in the cytosol. UMP:pyrophosphate phosphoribosyltransferase (EC 2.4.2.9), no gene assigned.
- NADH + H+ + Uracil => NAD + Hydrouracil in the cytosol. 5,6-Dihydrouracil:NAD+ oxidoreductase (EC 1.3.1.1), no gene assigned.
- H2O + Hydrouracil => H+ + 3-Ureidopropanoate in the cytosol. 5,6-Dihydrouracil amidohydrolase (EC 3.5.2.2), no gene assigned.
- Phosphate + H+ + Deoxyuridine <=> Uracil + deoxyribose-1-phosphate in the cytosol. deoxyuridine:orthophosphate 2-deoxy-D-ribosyltransferase (EC 2.4.2.1, 2.4.2.4, 2.4.2.23, 2.4.2.2), no gene assigned.
- Phosphate + H+ + Thymidine <=> Thymine + deoxyribose-1-phosphate in the cytosol. Thymidine:orthophosphate deoxyribosyltransferase (EC 2.4.2.4), no gene assigned.
- NADH + H+ + Thymine => NAD + Dihydrothymine in the cytosol. 5,6-Dihydrothymine:NAD+ oxidoreductase (EC 1.3.1.1), no gene assigned.
- H2O + Dihydrothymine => H+ + 3-Ureidoisobutyrate in the cytosol. 5,6-Dihydrothymine amidohydrolase (EC 3.5.2.2), no gene assigned.
- Phosphate + H+ + Cytidine <=> Cytosine + Ribose 1-phosphate in the cytosol. Cytidine:orthophosphate alpha-D-ribosyltransferase (EC 2.4.2.2), no gene assigned.
- dGTP + Uridine => UMP + dGDP in the cytosol. dGTP:uridine 5'-phosphotransferase (EC 2.7.1.48), no gene assigned.
- Uridine + dUTP => UMP + dUDP in the cytosol. dUTP:uridine 5'-phosphotransferase (EC 2.7.1.48), no gene assigned.
- ATP + dUMP <=> ADP + dUDP in the cytosol. ATP:dTMP phosphotransferase (EC 2.7.4.4, 2.7.4.9), no gene assigned.
- ATP + dUDP <=> ADP + dUTP in the cytosol. ATP:nucleoside-diphosphate phosphatransferase (EC 2.7.4.6), no gene assigned.
- H2O + dUTP => PPi + dUMP in the cytosol. dUTP nucleotidohydrolase (EC 3.6.1.19, 3.6.1.23), no gene assigned.
- H2O + dUMP => Phosphate + H+ + Deoxyuridine in the cytosol. 5'-nucleotidase (dUMP) (EC 3.1.3.5, 3.1.3.5), no gene assigned.
- ATP + Deoxyuridine => ADP + dUMP in the cytosol. ATP:deoxyuridine 5'-phosphotransferase (EC 2.7.1.21), no gene assigned.
- dUTP + Cytidine => CMP + dUDP in the cytosol. dUTP:cytidine 5'-phosphotransferase (EC 2.7.1.48), no gene assigned.
- UTP + trdrd => H2O + dUTP + trdox in the cytosol. Ribonucleotide reductase: UTP (EC 1.17.4.2), no gene assigned.
- H2O + CMP => Phosphate + H+ + Cytidine in the cytosol. Cytidine-5'-monophosphate phosphohydrolase (EC 3.1.3.5, 3.1.3.5), no gene assigned.
- ATP + Cytidine => ADP + CMP in the cytosol. ATP:cytidine 5'-phosphotransferase (EC 2.7.1.48), no gene assigned.
- GTP + Cytidine => GDP + CMP in the cytosol. GTP:cytidine 5'-phosphotransferase (EC 2.7.1.48), no gene assigned.
- ITP + Cytidine => CMP + IDP in the cytosol. ITP:cytidine 5'-phosphotransferase (EC 2.7.1.48), no gene assigned.
- H2O + H+ + Cytidine => NH3 + Uridine in the cytosol. Cytidine aminohydrolase (EC 3.5.4.5), no gene assigned.
- dGTP + Cytidine => CMP + dGDP in the cytosol. dGTP:cytidine 5'-phosphotransferase (EC 2.7.1.48), no gene assigned.
- ATP + CMP <=> ADP + CDP in the cytosol. ATP:CMP phosphotransferase (EC 2.7.4.14), no gene assigned.
- H2O + 2 ATP + L-Glutamine + H2CO3 => 2 ADP + Phosphate + L-Glutamate + H+ + Carbamoylphosphate in the cytosol. Carbon-dioxide:L-glutamine amido-ligase (ADP-forming, (EC 6.3.5.5), no gene assigned.
- L-Aspartate + Carbamoylphosphate => Phosphate + 2 H+ + N-Carbamoyl-L-aspartate in the cytosol. Carbamoyl-phosphate:L-aspartate carbamoyltransferase (EC 2.1.3.2), no gene assigned.
- H2O + S-Dihydroorotate <=> H+ + N-Carbamoyl-L-aspartate in the cytosol. (S)-Dihydroorotate amidohydrolase (EC 3.5.2.3), no gene assigned.
- H2O + UppppU => UTP + UMP in the cytosol. P1,P4-Bis(5'-nucleosyl)-tetraphosphate nucleotidohydrolase (EC 3.6.1.17), no gene assigned.
- NADH + H+ + Orotate => NAD + S-Dihydroorotate in the cytosol. (S)-Dihydroorotate:(acceptor) oxidoreductase (EC 1.3.1.14, 1.3.99.11, 1.3.3.2), no gene assigned.
- PRPP + Orotate => PPi + Orotidylic acid in the cytosol. Orotidine-5'-phosphate:pyrophosphate phosphoribosyltransferase (EC 2.4.2.10), no gene assigned.
- ATP + dTMP <=> ADP + dTDP in the cytosol. ATP:dTMP phosphotransferase (EC 2.7.4.12, 2.7.4.9), no gene assigned.
- H2O + H+ + Deoxycytidine => NH3 + Deoxyuridine in the cytosol. Deoxycytidine aminohydrolase (EC 3.5.4.14, 3.5.4.5), no gene assigned.
- ATP + Pseudouridine => ADP + Pseudouridine 5'-phosphate in the cytosol. ATP:pseudouridine 5'-phosphotransferase (EC 2.7.1.83), no gene assigned.
- H2O + 2',3'-Cyclic UMP => 3'-UMP in the cytosol. 2',3'-Cyclic UMP 3'-nucleotidohydrolase (EC 3.1.4.16), no gene assigned.
- H2O + 3'-UMP => Phosphate + H+ + Uridine in the cytosol. Uridine 3'-monophosphate phosphohydrolase (EC 3.1.3.6), no gene assigned.
- H2O + 2',3'-Cyclic CMP => 3'-CMP in the cytosol. 2',3'-Cyclic CMP 3'-nucleotidohydrolase (EC 3.1.4.16), no gene assigned.
- H2O + 3'-CMP => Phosphate + H+ + Cytidine in the cytosol. Cytidine 3'-phosphate phosphohydrolase (EC 3.1.3.6), no gene assigned.
- NADP + trdrd => NADPH + H+ + trdox in the cytosol. TRDR (EC 1.6.4.5, 1.8.1.9), no gene assigned.
- UDP + trdrd => H2O + dUDP + trdox in the cytosol. 2'-Deoxyuridine 5'-diphosphate:oxidized-thioredoxin (EC 1.17.4.1), no gene assigned.

Subsystem: Pyrimidine metabolism